One subsystem of EMBL GEMs Clostridium papyrosolvens DSM 2782, a genome-scale metabolic model of Clostridium papyrosolvens DSM 2782: 33 reactions and 21 genes.
The model file names no subsystems; reactions are grouped by the subsystem or pathway that their identifiers have in BiGG, VMH, KEGG or MetaCyc, so a group may be only a fragment of its pathway.

reaction | equation | compartment | EC | gene rule | PMID
Chloride transport out via proton antiport (2:1) (periplasm) | H+ [cytosol] + 2 Chloride [periplasm] -> 2 Chloride [cytosol] + H+ [periplasm] | several | - | WP_004619437.1 | -
FMNH2-dependent monooxygenase | Reduced FMN + Isethionic acid + O2 -> FMN + Glycolaldehyde + H+ + H2O + Sulfite | cytosol | 1.14.14.5 | - | -
FMNH2-dependent monooxygenase (ethanesulfonate) | Ethanesulfonate + Reduced FMN + O2 -> Acetaldehyde + FMN + H+ + H2O + Sulfite | cytosol | - | - | -
FMNH2-dependent monooxygenase (butanesulfonate) | Butanesulfonate + Reduced FMN + O2 -> Butanal + FMN + H+ + H2O + Sulfite | cytosol | 1.14.14.5 | - | -
FMNH2-dependent monooxygenase (sulfoacetate) | Reduced FMN + O2 + Sulfoacetate -> FMN + Glyoxylate + H+ + H2O + Sulfite | cytosol | - | - | -
Iron (II) transport via ABC system (periplasm) | ATP [cytosol] + H2O [cytosol] + Fe2+ [periplasm] -> ADP [cytosol] + Fe2+ [cytosol] + H+ [cytosol] + Phosphate [cytosol] | several | - | WP_004620210.1 or WP_004620324.1 | -
Iron (+2) transport in via permease (no H+) | Fe2+ [periplasm] -> Fe2+ [cytosol] | several | - | WP_004617393.1 or WP_004619721.1 | -
Fe-enterobactin transport via ABC system (periplasm) | ATP [cytosol] + H2O [cytosol] + Fe-enterobactin [periplasm] -> ADP [cytosol] + Fe-enterobactin [cytosol] + H+ [cytosol] + Phosphate [cytosol] | several | 3.6.3.34 | - | -
Fe-enterobactin reduction (Fe(III)-unloading) | 2 Fe-enterobactin + Reduced FMN -> 2 Enterochelin + 2 Fe2+ + FMN + 2 H+ | cytosol | - | - | -
Enterochelin Esterase | Enterochelin + 3 H2O -> 3 2,3-dihydroxybenzoylserine + 3 H+ | cytosol | 3.1.1 | - | -
Glycosyl transferase | Enterochelin + UDPglucose -> H+ + UDP + Enterobactin monoglycosylated | cytosol | - | WP_004618523.1 | -
Glycosyl transferase | UDPglucose + Enterobactin monoglycosylated -> H+ + UDP + Salmochelin-S4 | cytosol | - | WP_004618523.1 | -
Enterochelin transport (secretion periplasm) | Enterochelin [periplasm] + H+ [periplasm] -> H+ [cytosol] + Enterochelin [extracellular space] | several | - | - | -
Potassium transport in via proton symport (periplasm) | H+ [periplasm] + Potassium [periplasm] -> H+ [cytosol] + Potassium [cytosol] | several | - | WP_004622083.1 | -
Magnesium (Mg+2) ABC transporter (ubtake, periplasm) | ATP [cytosol] + H2O [cytosol] + Magnesium [periplasm] -> ADP [cytosol] + H+ [cytosol] + Magnesium [cytosol] + Phosphate [cytosol] | several | 3.6.3.2 | WP_004618085.1 or WP_004619818.1 | -
Manganese transport in via permease (no H+) | Mn2+ [periplasm] -> Mn2+ [cytosol] | several | - | WP_004617393.1 or WP_004619721.1 | -
Molybdate transport via ABC system (periplasm) | ATP [cytosol] + H2O [cytosol] + Molybdate [periplasm] -> ADP [cytosol] + H+ [cytosol] + Molybdate [cytosol] + Phosphate [cytosol] | several | 3.6.3.29 | WP_004619367.1 and WP_004619368.1 and WP_004619369.1 and WP_004619370.1 | -
Sodium transport out via proton antiport (cytoplasm to periplasm) | Sodium [cytosol] + H+ [periplasm] -> H+ [cytosol] + Sodium [periplasm] | several | - | WP_004616058.1 | -
Ammonia reversible transport (periplasm) | Ammonium [periplasm] <-> Ammonium [cytosol] | several | - | WP_004619661.1 (can also be spontaneous) | -
Phosphate reversible transport via symport (periplasm) | H+ [periplasm] + Phosphate [periplasm] <-> H+ [cytosol] + Phosphate [cytosol] | several | - | WP_004622116.1 | -
Salmochelin S4 transport secretion periplasm | H+ [periplasm] + Salmochelin-S4 [periplasm] -> H+ [cytosol] + Salmochelin-S4 [extracellular space] | several | - | - | -
Sulfate transport via ABC system (periplasm) | ATP [cytosol] + H2O [cytosol] + Sulfate [periplasm] -> ADP [cytosol] + H+ [cytosol] + Phosphate [cytosol] + Sulfate [cytosol] | several | 3.6.3.25 | WP_004619367.1 and WP_004619368.1 and WP_004619369.1 and WP_004619370.1 | -
Thiosulfate transport via ABC system (periplasm) | ATP [cytosol] + H2O [cytosol] + Thiosulfate [periplasm] -> ADP [cytosol] + H+ [cytosol] + Phosphate [cytosol] + Thiosulfate [cytosol] | several | 3.6.3.25 | WP_004619367.1 and WP_004619368.1 and WP_004619369.1 and WP_004619370.1 | -
Cadmium (Cd+2) ABC transporter (periplasm) | ATP [cytosol] + Cadmium [cytosol] + H2O [cytosol] -> ADP [cytosol] + H+ [cytosol] + Phosphate [cytosol] + Cadmium [periplasm] | several | 3.6.3.46 | WP_004622360.1 | -
Cadmium (+2) transport in via permease (no H+) | Cadmium [periplasm] -> Cadmium [cytosol] | several | - | WP_004617393.1 or WP_004619721.1 | -
Cobalt (Co+2) ABC transporter (periplasm) | ATP [cytosol] + Co2+ [cytosol] + H2O [cytosol] -> ADP [cytosol] + H+ [cytosol] + Phosphate [cytosol] + Co2+ [periplasm] | several | - | WP_004622360.1 | -
Cobalt transport in via permease (no H+) | Co2+ [periplasm] -> Co2+ [cytosol] | several | - | WP_004617393.1 or WP_004619721.1 | -
Copper (Cu+2) ABC transporter (periplasm) | ATP [cytosol] + Cu2+ [cytosol] + H2O [cytosol] -> ADP [cytosol] + H+ [cytosol] + Phosphate [cytosol] + Cu2+ [periplasm] | several | 3.6.3.4 | WP_004622360.1 | -
Copper transport in via permease (no H+) | Cu2+ [periplasm] -> Cu2+ [cytosol] | several | - | WP_004617393.1 or WP_004619721.1 | -
Nickle (Ni+2) ABC transporter (periplasm) | ATP [cytosol] + H2O [cytosol] + Nickel [cytosol] -> ADP [cytosol] + H+ [cytosol] + Phosphate [cytosol] + Nickel [periplasm] | several | 3.6.3.24 | WP_004622360.1 | -
Nickel transport via ABC system (uptake, periplasm) | ATP [cytosol] + H2O [cytosol] + Nickel [periplasm] -> ADP [cytosol] + H+ [cytosol] + Nickel [cytosol] + Phosphate [cytosol] | several | 3.6.3.24 | WP_004617127.1 and WP_004617129.1 and WP_040758343.1 | -
Zinc (Zn+2) ABC transporter, efflux (periplasm) | ATP [cytosol] + H2O [cytosol] + Zinc [cytosol] -> ADP [cytosol] + H+ [cytosol] + Phosphate [cytosol] + Zinc [periplasm] | several | 3.6.3.5 | WP_004619684.1 or WP_004622360.1 | -
Zinc transport in via permease (no H+) | Zinc [periplasm] -> Zinc [cytosol] | several | - | WP_004617393.1 or WP_004619721.1 | -

Subsystem: Inorganic Ion Transport and Metabolism